Cardiolipin Biosynthesis CL(11:0/i-13:0/17:0/22:0) (SMP0261610)

Organism: Mus musculus
Category: Metabolite Pathway / Metabolic

Summary
Cardiolipin (CL) is an important component of the inner mitochondrial membrane where it constitutes about 20% of the total lipid composition. It is essential for the optimal function of numerous enzymes that are involved in mitochondrial energy metabolism (Wikipedia). Cardiolipin biosynthesis occurs mainly in the mitochondria, but there also exists an alternative synthesis route for CDP-diacylglycerol that takes place in the endoplasmic reticulum. This second route may supplement this pathway. All membrane-localized enzymes are coloured dark green in the image. First, dihydroxyacetone phosphate (or glycerone phosphate) from glycolysis is used by the cytosolic enzyme glycerol-3-phosphate dehydrogenase [NAD(+)] to synthesize sn-glycerol 3-phosphate. Second, the mitochondrial outer membrane enzyme glycerol-3-phosphate acyltransferase esterifies an acyl-group to the sn-1 position of sn-glycerol 3-phosphate to form 1-acyl-sn-glycerol 3-phosphate (lysophosphatidic acid or LPA). Third, the enzyme 1-acyl-sn-glycerol-3-phosphate acyltransferase converts LPA into phosphatidic acid (PA or 1,2-diacyl-sn-glycerol 3-phosphate) by esterifying an acyl-group to the sn-2 position of the glycerol backbone. PA is then transferred to the inner mitochondrial membrane to continue cardiolipin synthesis. Fourth, magnesium-dependent phosphatidate cytidylyltransferase catalyzes the conversion of PA into CDP-diacylglycerol. Fifth, CDP-diacylglycerol--glycerol-3-phosphate 3-phosphatidyltransferase synthesizes phosphatidylglycerophosphate (PGP). Sixth, phosphatidylglycerophosphatase and protein-tyrosine phosphatase dephosphorylates PGP to form phosphatidylglycerol (PG). Last, cardiolipin synthase catalyzes the synthesis of cardiolipin by transferring a phosphatidyl group from a second CDP-diacylglycerol to PG. It requires a divalent metal cation cofactor.

References
PMID 3027100, PMID 3755721, PMID 3015943, PMID 1721057, PMID 16682971, PMID 16141072